Glycerophospholipid metabolism in an organism or community that the file does not name
Subsystem of lane122s000518_bin.1.p (franciscozorrilla/soil_auxo), a genome-scale metabolic model of an organism or community that the file does not name. It holds 76 reactions and 5 genes.
The model file names no subsystems; reactions are grouped by the subsystem or pathway that their identifiers have in BiGG, VMH, KEGG or MetaCyc, so a group may be only a fragment of its pathway.

1. 2-acyl-glycerophospho-ethanolamine acyltransferase (n-C12:0)
   2-Acyl-sn-glycero-3-phosphoethanolamine (n-C12:0) + ATP + Dodecanoate (n-C12:0) => AMP + Phosphatidylethanolamine (didodecanoyl, n-C12:0) + Diphosphate  (cytosol)

2. 2-acyl-glycerophospho-ethanolamine acyltransferase (n-C14:0)
   2-Acyl-sn-glycero-3-phosphoethanolamine (n-C14:0) + ATP + Tetradecanoate (n-C14:0) => AMP + Phosphatidylethanolamine (ditetradecanoyl, n-C14:0) + Diphosphate  (cytosol)

3. 2-acyl-glycerophospho-ethanolamine acyltransferase (n-C16:0), EC 2.3.1.40
   2-Acyl-sn-glycero-3-phosphoethanolamine (n-C16:0) + ATP + Hexadecanoate (n-C16:0) => AMP + Phosphatidylethanolamine (dihexadecanoyl, n-C16:0) + Diphosphate  (cytosol)

4. 2-acyl-glycerophospho-ethanolamine acyltransferase (n-C16:1)
   2-Acyl-sn-glycero-3-phosphoethanolamine (n-C16:1) + ATP + Hexadecenoate (n-C16:1) => AMP + Phosphatidylethanolamine (dihexadec-9enoyl, n-C16:1) + Diphosphate  (cytosol)

5. 2-acyl-glycerophospho-ethanolamine acyltransferase (n-C18:0), EC 2.3.1.40
   2-Acyl-sn-glycero-3-phosphoethanolamine (n-C18:0) + ATP + Octadecanoate (n-C18:0) => AMP + Phosphatidylethanolamine (dioctadecanoyl, n-C18:0) + Diphosphate  (cytosol)

6. 2-acyl-glycerophospho-ethanolamine acyltransferase (n-C18:1)
   2-Acyl-sn-glycero-3-phosphoethanolamine (n-C18:1) + ATP + Octadecenoate (n-C18:1) => AMP + Phosphatidylethanolamine (dioctadec-11-enoyl, n-C18:1) + Diphosphate  (cytosol)

7. Acyl-(acyl carrier protein):phosphate acyltransferase (C14:1)
   H+ + Phosphate + Cis-tetradec-7-enoyl-[acyl-carrier protein] (n-C14:1) => Acyl carrier protein + Tetradecanoyl-phosphate (n-C14:1)  (cytosol)

8. Acylphosphatase (C14:1)
   H2O + Tetradecanoyl-phosphate (n-C14:1) => 2 H+ + Phosphate + Tetradecenoate (n-C14:1)  (cytosol)
   Genes: NODE_1_length_588375_cov_128_804852_414

9. 2-acyl-glycerophospho-ethanolamine acyltransferase (n-C14:1)
   2-Acyl-sn-glycero-3-phosphoethanolamine (n-C14:1) + ATP + Tetradecenoate (n-C14:1) => AMP + Phosphatidylethanolamine (ditetradec-7-enoyl, n-C14:1) + Diphosphate  (cytosol)

10. Diacylglycerol kinase (n-C12:0)
   1,2-Diacyl-sn-glycerol (didodecanoyl, n-C12:0) + ATP => ADP + H+ + 1,2-didodecanoyl-sn-glycerol 3-phosphate  (cytosol)
   Genes: NODE_7_length_190518_cov_130_448092_4

11. CDP-diacylglycerol synthetase (n-C12:0), EC 2.7.7.41
   CTP + H+ + 1,2-didodecanoyl-sn-glycerol 3-phosphate => CDP-1,2-didodecanoylglycerol + Diphosphate  (cytosol)

12. Phosphatidylglycerol synthase (n-C12:0), EC 2.7.8.5
   CDP-1,2-didodecanoylglycerol + Glycerol 3-phosphate => CMP + H+ + Phosphatidylglycerophosphate (didodecanoyl, n-C12:0)  (cytosol)

13. Phosphatidylglycerol phosphate phosphatase (n-C14:0), EC 3.1.3.27
   H2O + Phosphatidylglycerophosphate (didodecanoyl, n-C12:0) => Phosphatidylglycerol (didodecanoyl, n-C12:0) + Phosphate  (cytosol)

14. Diacylglycerol kinase (n-C14:0)
   1,2-Diacyl-sn-glycerol (ditetradecanoyl, n-C14:0) + ATP => ADP + H+ + 1,2-ditetradecanoyl-sn-glycerol 3-phosphate  (cytosol)
   Genes: NODE_7_length_190518_cov_130_448092_4

15. CDP-diacylglycerol synthetase (n-C14:0), EC 2.7.7.41
   CTP + H+ + 1,2-ditetradecanoyl-sn-glycerol 3-phosphate => CDP-1,2-ditetradecanoylglycerol + Diphosphate  (cytosol)

16. Phosphatidylglycerol synthase (n-C14:0)
   CDP-1,2-ditetradecanoylglycerol + Glycerol 3-phosphate => CMP + H+ + Phosphatidylglycerophosphate (ditetradecanoyl, n-C14:0)  (cytosol)

17. Phosphatidylglycerol phosphate phosphatase (n-C14:0)
   H2O + Phosphatidylglycerophosphate (ditetradecanoyl, n-C14:0) => Phosphatidylglycerol (ditetradecanoyl, n-C14:0) + Phosphate  (cytosol)

18. Diacylglycerol kinase (n-C14:1)
   1,2-Diacyl-sn-glycerol (ditetradec-7-enoyl, n-C14:1) + ATP => ADP + H+ + 1,2-ditetradec-7-enoyl-sn-glycerol 3-phosphate  (cytosol)
   Genes: NODE_7_length_190518_cov_130_448092_4

19. CDP-diacylglycerol synthetase (n-C14:1), EC 2.7.7.41
   CTP + H+ + 1,2-ditetradec-7-enoyl-sn-glycerol 3-phosphate => CDP-1,2-ditetradec-7-enoylglycerol + Diphosphate  (cytosol)

20. Phosphatidylglycerol synthase (n-C14:1)
   CDP-1,2-ditetradec-7-enoylglycerol + Glycerol 3-phosphate => CMP + H+ + Phosphatidylglycerophosphate (ditetradec-7-enoyl, n-C14:1)  (cytosol)

21. Phosphatidylglycerol phosphate phosphatase (n-C14:1)
   H2O + Phosphatidylglycerophosphate (ditetradec-7-enoyl, n-C14:1) => Phosphatidylglycerol (ditetradec-7-enoyl, n-C14:1) + Phosphate  (cytosol)

22. Diacylglycerol kinase (n-C16:0), EC 2.7.1.107
   1,2-Diacyl-sn-glycerol (dihexadecanoyl, n-C16:0) + ATP => ADP + H+ + 1,2-dihexadecanoyl-sn-glycerol 3-phosphate  (cytosol)
   Genes: NODE_7_length_190518_cov_130_448092_4

23. CDP-diacylglycerol synthetase (n-C16:0), EC 2.7.7.41
   CTP + H+ + 1,2-dihexadecanoyl-sn-glycerol 3-phosphate => CDP-1,2-dihexadecanoylglycerol + Diphosphate  (cytosol)

24. Phosphatidylglycerol synthase (n-C16:0), EC 2.7.8.5
   CDP-1,2-dihexadecanoylglycerol + Glycerol 3-phosphate => CMP + H+ + Phosphatidylglycerophosphate (dihexadecanoyl, n-C16:0)  (cytosol)

25. Phosphatidylglycerol phosphate phosphatase (n-C16:0), EC 3.1.3.27
   H2O + Phosphatidylglycerophosphate (dihexadecanoyl, n-C16:0) => Phosphatidylglycerol (dihexadecanoyl, n-C16:0) + Phosphate  (cytosol)

26. Diacylglycerol kinase (n-C16:1)
   1,2-Diacyl-sn-glycerol (dihexadec-9-enoyl, n-C16:1) + ATP => ADP + H+ + 1,2-dihexadec-9-enoyl-sn-glycerol 3-phosphate  (cytosol)
   Genes: NODE_7_length_190518_cov_130_448092_4

27. CDP-diacylglycerol synthetase (n-C16:1), EC 2.7.7.41
   CTP + H+ + 1,2-dihexadec-9-enoyl-sn-glycerol 3-phosphate => CDP-1,2-dihexadec-9-enoylglycerol + Diphosphate  (cytosol)

28. Phosphatidylglycerol synthase (n-C16:1), EC 2.7.8.5
   CDP-1,2-dihexadec-9-enoylglycerol + Glycerol 3-phosphate => CMP + H+ + Phosphatidylglycerophosphate (dihexadec-9-enoyl, n-C16:1)  (cytosol)

29. Phosphatidylglycerol phosphate phosphatase (n-C16:1), EC 3.1.3.27
   H2O + Phosphatidylglycerophosphate (dihexadec-9-enoyl, n-C16:1) => Phosphatidylglycerol (dihexadec-9-enoyl, n-C16:1) + Phosphate  (cytosol)

30. Diacylglycerol kinase (n-C18:0)
   1,2-Diacyl-sn-glycerol (dioctadecanoyl, n-C18:0) + ATP => ADP + H+ + 1,2-dioctadecanoyl-sn-glycerol 3-phosphate  (cytosol)
   Genes: NODE_7_length_190518_cov_130_448092_4

31. CDP-diacylglycerol synthetase (n-C18:0), EC 2.7.7.41
   CTP + H+ + 1,2-dioctadecanoyl-sn-glycerol 3-phosphate => CDP-1,2-dioctadecanoylglycerol + Diphosphate  (cytosol)

32. Phosphatidylglycerol synthase (n-C18:0), EC 2.7.8.5
   CDP-1,2-dioctadecanoylglycerol + Glycerol 3-phosphate => CMP + H+ + Phosphatidylglycerophosphate (dioctadecanoyl, n-C18:0)  (cytosol)

33. Phosphatidylglycerol phosphate phosphatase (n-C18:0), EC 3.1.3.27
   H2O + Phosphatidylglycerophosphate (dioctadecanoyl, n-C18:0) => Phosphatidylglycerol (dioctadecanoyl, n-C18:0) + Phosphate  (cytosol)

34. Diacylglycerol kinase (n-C18:1)
   1,2-Diacyl-sn-glycerol (dioctadec-11-enoyl, n-C18:1) + ATP => ADP + H+ + 1,2-dioctadec-11-enoyl-sn-glycerol 3-phosphate  (cytosol)
   Genes: NODE_7_length_190518_cov_130_448092_4

35. CDP-diacylglycerol synthetase (n-C18:1), EC 2.7.7.41
   CTP + H+ + 1,2-dioctadec-11-enoyl-sn-glycerol 3-phosphate => CDP-1,2-dioctadec-11-enoylglycerol + Diphosphate  (cytosol)

36. Phosphatidylglycerol synthase (n-C18:1), EC 2.7.8.5
   CDP-1,2-dioctadec-11-enoylglycerol + Glycerol 3-phosphate => CMP + H+ + Phosphatidylglycerophosphate (dioctadec-11-enoyl, n-C18:1)  (cytosol)

37. Phosphatidylglycerol phosphate phosphatase (n-C18:1), EC 3.1.3.27
   H2O + Phosphatidylglycerophosphate (dioctadec-11-enoyl, n-C18:1) => Phosphatidylglycerol (dioctadec-11-enoyl, n-C18:1) + Phosphate  (cytosol)

38. Glycerol 3 phosphate dehydrogenase  NAD, EC 1.1.1.8, 1.1.1.94
   Dihydroxyacetone phosphate + H+ + NADH <=> Glycerol 3-phosphate + NAD+  (cytosol)
   Genes: NODE_13_length_166514_cov_121_423716_15

39. Glycerophosphodiester phosphodiesterase (Glycerophosphocholine), EC 3.1.4.2, 3.1.4.46
   Sn-Glycero-3-phosphocholine + H2O => Choline + Glycerol 3-phosphate + H+  (cytosol)
   Genes: NODE_15_length_143756_cov_121_829537_113

40. Glycerophosphodiester phosphodiesterase (Glycerophosphocholine), EC 3.1.4.2, 3.1.4.46
   Sn-Glycero-3-phosphocholine + H2O => Choline + Glycerol 3-phosphate + H+  (periplasm)

41. Glycerophosphodiester phosphodiesterase (Glycerophosphoethanolamine), EC 3.1.4.2, 3.1.4.46
   Sn-Glycero-3-phosphoethanolamine + H2O => Ethanolamine + Glycerol 3-phosphate + H+  (cytosol)
   Genes: NODE_15_length_143756_cov_121_829537_113

42. Glycerophosphodiester phosphodiesterase (Glycerophosphoserine), EC 3.1.4.46
   Glycerophosphoserine + H2O => Glycerol 3-phosphate + H+ + L-Serine  (cytosol)
   Genes: NODE_15_length_143756_cov_121_829537_113

43. Glycerophosphodiester phosphodiesterase (Glycerophosphoglycerol), EC 3.1.4.46
   Glycerophosphoglycerol + H2O => Glycerol 3-phosphate + Glycerol + H+  (cytosol)
   Genes: NODE_15_length_143756_cov_121_829537_113

44. Glycerophosphodiester phosphodiesterase (Glycerophosphoinositol), EC 3.1.4.44
   Sn-Glycero-3-phospho-1-inositol + H2O => Glycerol 3-phosphate + H+ + Myo-Inositol  (cytosol)
   Genes: NODE_15_length_143756_cov_121_829537_113

45. Phosphatidylglycerol phosphate phosphatase (periplasm, n-C14:1)
   H2O + Phosphatidylglycerophosphate (ditetradec-7-enoyl, n-C14:1) => Phosphatidylglycerol (ditetradec-7-enoyl, n-C14:1) + Phosphate  (periplasm)

46. Cardiolipin synthase (periplasmic, n-C14:1)
   2 Phosphatidylglycerol (ditetradec-7-enoyl, n-C14:1) <=> Cardiolipin (tetratetradec-7-enoyl, n-C14:1) + Glycerol  (periplasm)
   Genes: NODE_2_length_408320_cov_140_711564_182

47. Cardiolipin hydrolase (periplasm, n-C14:1)
   Cardiolipin (tetratetradec-7-enoyl, n-C14:1) + H2O => H+ + 1,2-ditetradec-7-enoyl-sn-glycerol 3-phosphate + Phosphatidylglycerol (ditetradec-7-enoyl, n-C14:1)  (periplasm)

48. Phosphatidate phosphatase (periplasmic, n-C14:1)
   H2O + 1,2-ditetradec-7-enoyl-sn-glycerol 3-phosphate => 1,2-Diacyl-sn-glycerol (ditetradec-7-enoyl, n-C14:1) + Phosphate  (periplasm)

49. Cardiolipin synthase (periplasmic, n-C12:0)
   2 Phosphatidylglycerol (didodecanoyl, n-C12:0) <=> Cardiolipin (tetradodecanoyl, n-C12:0) + Glycerol  (periplasm)
   Genes: NODE_2_length_408320_cov_140_711564_182

50. Cardiolipin hydrolase (periplasm, n-C12:0)
   Cardiolipin (tetradodecanoyl, n-C12:0) + H2O => H+ + 1,2-didodecanoyl-sn-glycerol 3-phosphate + Phosphatidylglycerol (didodecanoyl, n-C12:0)  (periplasm)

51. Phosphatidate phosphatase (periplasmic, n-C12:0)
   H2O + 1,2-didodecanoyl-sn-glycerol 3-phosphate => 1,2-Diacyl-sn-glycerol (didodecanoyl, n-C12:0) + Phosphate  (periplasm)

52. Cardiolipin synthase (periplasmic, n-C14:0)
   2 Phosphatidylglycerol (ditetradecanoyl, n-C14:0) <=> Cardiolipin (tetratetradecanoyl, n-C14:0) + Glycerol  (periplasm)
   Genes: NODE_2_length_408320_cov_140_711564_182

53. Cardiolipin hydrolase (periplasm, n-C14:0)
   Cardiolipin (tetratetradecanoyl, n-C14:0) + H2O => H+ + 1,2-ditetradecanoyl-sn-glycerol 3-phosphate + Phosphatidylglycerol (ditetradecanoyl, n-C14:0)  (periplasm)

54. Phosphatidate phosphatase (periplasmic, n-C14:0)
   H2O + 1,2-ditetradecanoyl-sn-glycerol 3-phosphate => 1,2-Diacyl-sn-glycerol (ditetradecanoyl, n-C14:0) + Phosphate  (periplasm)

55. Cardiolipin synthase (periplasmic, n-C16:0)
   2 Phosphatidylglycerol (dihexadecanoyl, n-C16:0) <=> Cardiolipin (tetrahexadecanoyl, n-C16:0) + Glycerol  (periplasm)
   Genes: NODE_2_length_408320_cov_140_711564_182

56. Cardiolipin hydrolase (periplasm, n-C16:0)
   Cardiolipin (tetrahexadecanoyl, n-C16:0) + H2O => H+ + 1,2-dihexadecanoyl-sn-glycerol 3-phosphate + Phosphatidylglycerol (dihexadecanoyl, n-C16:0)  (periplasm)

57. Phosphatidate phosphatase (periplasmic, n-C16:0), EC 3.1.3.4
   H2O + 1,2-dihexadecanoyl-sn-glycerol 3-phosphate => 1,2-Diacyl-sn-glycerol (dihexadecanoyl, n-C16:0) + Phosphate  (periplasm)

58. Cardiolipin synthase (periplasmic, n-C16:1)
   2 Phosphatidylglycerol (dihexadec-9-enoyl, n-C16:1) <=> Cardiolipin (tetrahexadec-9-enoyl, n-C16:1) + Glycerol  (periplasm)
   Genes: NODE_2_length_408320_cov_140_711564_182

59. Cardiolipin hydrolase (periplasm, n-C16:1)
   Cardiolipin (tetrahexadec-9-enoyl, n-C16:1) + H2O => H+ + 1,2-dihexadec-9-enoyl-sn-glycerol 3-phosphate + Phosphatidylglycerol (dihexadec-9-enoyl, n-C16:1)  (periplasm)

60. Phosphatidate phosphatase (periplasmic, n-C16:1)
   H2O + 1,2-dihexadec-9-enoyl-sn-glycerol 3-phosphate => 1,2-Diacyl-sn-glycerol (dihexadec-9-enoyl, n-C16:1) + Phosphate  (periplasm)

61. Cardiolipin synthase (periplasmic, n-C18:0)
   2 Phosphatidylglycerol (dioctadecanoyl, n-C18:0) <=> Cardiolipin (tetraoctadecanoyl, n-C18:0) + Glycerol  (periplasm)
   Genes: NODE_2_length_408320_cov_140_711564_182

62. Cardiolipin hydrolase (periplasm, n-C18:0)
   Cardiolipin (tetraoctadecanoyl, n-C18:0) + H2O => H+ + 1,2-dioctadecanoyl-sn-glycerol 3-phosphate + Phosphatidylglycerol (dioctadecanoyl, n-C18:0)  (periplasm)

63. Phosphatidate phosphatase (periplasmic, n-C18:0)
   H2O + 1,2-dioctadecanoyl-sn-glycerol 3-phosphate => 1,2-Diacyl-sn-glycerol (dioctadecanoyl, n-C18:0) + Phosphate  (periplasm)

64. Cardiolipin synthase (periplasmic, n-C18:1)
   2 Phosphatidylglycerol (dioctadec-11-enoyl, n-C18:1) <=> Cardiolipin (tetraoctadec-11-enoyl, n-C18:1) + Glycerol  (periplasm)
   Genes: NODE_2_length_408320_cov_140_711564_182

65. Cardiolipin hydrolase (periplasm, n-C18:1)
   Cardiolipin (tetraoctadec-11-enoyl, n-C18:1) + H2O => H+ + 1,2-dioctadec-11-enoyl-sn-glycerol 3-phosphate + Phosphatidylglycerol (dioctadec-11-enoyl, n-C18:1)  (periplasm)

66. Phosphatidate phosphatase (periplasmic, n-C18:1)
   H2O + 1,2-dioctadec-11-enoyl-sn-glycerol 3-phosphate => 1,2-Diacyl-sn-glycerol (dioctadec-11-enoyl, n-C18:1) + Phosphate  (periplasm)

67. Phosphatidylglycerol phosphate phosphatase (periplasm, n-C16:0), EC 3.1.3.27
   H2O + Phosphatidylglycerophosphate (dihexadecanoyl, n-C16:0) => Phosphatidylglycerol (dihexadecanoyl, n-C16:0) + Phosphate  (periplasm)

68. Phosphatidylglycerol phosphate phosphatase (periplasm, n-C16:1), EC 3.1.3.27
   H2O + Phosphatidylglycerophosphate (dihexadec-9-enoyl, n-C16:1) => Phosphatidylglycerol (dihexadec-9-enoyl, n-C16:1) + Phosphate  (periplasm)

69. Phosphatidylglycerol phosphate phosphatase (periplasm, n-C18:1), EC 3.1.3.27
   H2O + Phosphatidylglycerophosphate (dioctadec-11-enoyl, n-C18:1) => Phosphatidylglycerol (dioctadec-11-enoyl, n-C18:1) + Phosphate  (periplasm)

70. Phospholipase A1 (phosphatidylethanolamine, n-C12:0) (periplasm)
   H2O + Phosphatidylethanolamine (didodecanoyl, n-C12:0) => 2-Acyl-sn-glycero-3-phosphoethanolamine (n-C12:0) + Dodecanoate (n-C12:0) + H+  (periplasm)

71. Phospholipase A1 (phosphatidylethanolamine, n-C14:0) (periplasm)
   H2O + Phosphatidylethanolamine (ditetradecanoyl, n-C14:0) => 2-Acyl-sn-glycero-3-phosphoethanolamine (n-C14:0) + H+ + Tetradecanoate (n-C14:0)  (periplasm)

72. Phospholipase A1 (phosphatidylethanolamine, n-C14:1) (periplasm)
   H2O + Phosphatidylethanolamine (ditetradec-7-enoyl, n-C14:1) => 2-Acyl-sn-glycero-3-phosphoethanolamine (n-C14:1) + H+ + Tetradecenoate (n-C14:1)  (periplasm)

73. Phospholipase A1 (phosphatidylethanolamine, n-C16:0) (periplasm), EC 3.1.1.32
   H2O + Phosphatidylethanolamine (dihexadecanoyl, n-C16:0) => 2-Acyl-sn-glycero-3-phosphoethanolamine (n-C16:0) + H+ + Hexadecanoate (n-C16:0)  (periplasm)

74. Phospholipase A1 (phosphatidylethanolamine, n-C16:1) (periplasm)
   H2O + Phosphatidylethanolamine (dihexadec-9enoyl, n-C16:1) => 2-Acyl-sn-glycero-3-phosphoethanolamine (n-C16:1) + H+ + Hexadecenoate (n-C16:1)  (periplasm)

75. Phospholipase A1 (phosphatidylethanolamine, n-C18:0) (periplasm), EC 3.1.1.32
   H2O + Phosphatidylethanolamine (dioctadecanoyl, n-C18:0) => 2-Acyl-sn-glycero-3-phosphoethanolamine (n-C18:0) + H+ + Octadecanoate (n-C18:0)  (periplasm)

76. Phospholipase A1 (phosphatidylethanolamine, n-C18:1) (periplasm)
   H2O + Phosphatidylethanolamine (dioctadec-11-enoyl, n-C18:1) => 2-Acyl-sn-glycero-3-phosphoethanolamine (n-C18:1) + H+ + Octadecenoate (n-C18:1)  (periplasm)

Genes: NODE_1_length_588375_cov_128_804852_414, NODE_2_length_408320_cov_140_711564_182, NODE_7_length_190518_cov_130_448092_4, NODE_13_length_166514_cov_121_423716_15, NODE_15_length_143756_cov_121_829537_113